Citrate cycle (TCA cycle) in Gardnerella vaginalis
Subsystem of 2702.501 (emmamglass/bacterialvaginosis_interactions), a genome-scale metabolic model of Gardnerella vaginalis. It holds 3 reactions and 4 genes.
The model file names no subsystems; reactions are grouped by the subsystem or pathway that their identifiers have in BiGG, VMH, KEGG or MetaCyc, so a group may be only a fragment of its pathway.
Gene identifiers with a prefix, such as ccv:CCV52592_0433, appear to be sequence matches in KEGG and can belong to other species.

- L-Malate <=> Fumarate + H2O in the cytosol. Fumarate Hydratase (EC 4.2.1.2), encoded by ccv:CCV52592_0433.
- Q + Succinate <=> QH2 + Fumarate in the cytosol. Complex_II (EC 1.3.5.1), encoded by gva:HMPREF0424_0867 or gva:HMPREF0424_0636.
- NAD + L-Malate <=> NADH + Oxaloacetate + H+ in the cytosol. Malate Dehydrogenase (Nad) (EC 1.1.1.299, 1.1.1.37), encoded by gva:HMPREF0424_0584.

Genes: ccv:CCV52592_0433, gva:HMPREF0424_0867, gva:HMPREF0424_0636, gva:HMPREF0424_0584